# Oxidative phosphorylation - Escherichia coli O81 ED1a (commensal)
KEGG pathway ecq00190
Organism: Escherichia coli O81 ED1a (commensal) (Prokaryotes > Bacteria > Enterobacteria > Escherichia)
The steps and any description are KEGG's general ones. This genome's genes are matched to them by orthology.
Class: Metabolism > Energy metabolism

[Reactions]
* Succinate + Quinone => Fumarate + Hydroquinone. Quinone + Succinate <=> Hydroquinone + Fumarate (R02164, EC 1.3.5.1). Catalysed by succinate dehydrogenase flavoprotein subunit: sdhA (ECED1_0693); succinate dehydrogenase iron-sulfur subunit: sdhB (ECED1_0694); succinate dehydrogenase cytochrome b subunit: sdhC (ECED1_0691); succinate dehydrogenase membrane anchor subunit: sdhD (ECED1_0692); succinate dehydrogenase flavoprotein subunit: frdA (ECED1_4943); succinate dehydrogenase iron-sulfur subunit: frdB (ECED1_4942); succinate dehydrogenase subunit C: frdC (ECED1_4941); succinate dehydrogenase subunit D: frdD (ECED1_4940).
* Ubiquinone + NADH + H+ => Ubiquinol + NAD+. Ubiquinone + NADH + H+ + 4 H+ <=> Ubiquinol + NAD+ + 4 H+ (R11945, EC 7.1.1.2). Catalysed by NADH-quinone oxidoreductase subunit A: nuoA (ECED1_2752); NADH-quinone oxidoreductase subunit B: nuoB (ECED1_2751); NADH-quinone oxidoreductase subunit E: nuoE (ECED1_2749); NADH-quinone oxidoreductase subunit F: nuoF (ECED1_2748); NADH-quinone oxidoreductase subunit G: nuoG (ECED1_2747); NADH-quinone oxidoreductase subunit H: nuoH (ECED1_2746); NADH-quinone oxidoreductase subunit I: nuoI (ECED1_2745); NADH-quinone oxidoreductase subunit J: nuoJ (ECED1_2744); NADH-quinone oxidoreductase subunit K: nuoK (ECED1_2743); NADH-quinone oxidoreductase subunit L: nuoL (ECED1_2742); NADH-quinone oxidoreductase subunit M: nuoM (ECED1_2741); NADH-quinone oxidoreductase subunit N: nuoN (ECED1_2740); NADH-quinone oxidoreductase subunit C/D: nuoC (ECED1_2750).

[Other genes on the map]
* ndh (ECED1_1252): respiratory NADH dehydrogenase 2/cupric reductase [K03885; EC 1.6.5.9]
* cyoE (ECED1_0451): protoheme IX farnesyltransferase [K02257; EC 2.5.1.141]
* cyoD (ECED1_0452): cytochrome o ubiquinol oxidase subunit IV [K02300]
* cyoC (ECED1_0453): cytochrome o ubiquinol oxidase subunit III [K02299]
* cyoB (ECED1_0454): cytochrome o ubiquinol oxidase subunit I [K02298; EC 7.1.1.3]
* cyoA (ECED1_0455): cytochrome o ubiquinol oxidase subunit II [K02297; EC 7.1.1.3]
* cydA (ECED1_0700): cytochrome d terminal oxidase, subunit I [K00425; EC 7.1.1.7]
* appC (ECED1_1062): cytochrome bd-II oxidase, subunit I [K00425; EC 7.1.1.7]
* cydB (ECED1_0701): cytochrome d terminal oxidase, subunit II [K00426; EC 7.1.1.7]
* appB (ECED1_1063): cytochrome bd-II oxidase, subunit II [K00426; EC 7.1.1.7]
* atpA (ECED1_4424): F1 sector of membrane-bound ATP synthase, alpha subunit [K02111; EC 7.1.2.2, 7.2.2.1]
* atpD (ECED1_4422): F1 sector of membrane-bound ATP synthase, beta subunit [K02112; EC 7.1.2.2, 7.2.2.1]
* atpG (ECED1_4423): F1 sector of membrane-bound ATP synthase, gamma subunit [K02115]
* atpH (ECED1_4425): F1 sector of membrane-bound ATP synthase, delta subunit [K02113]
* atpC (ECED1_4421): F1 sector of membrane-bound ATP synthase, epsilon subunit [K02114]
* atpB (ECED1_4428): F0 sector of membrane-bound ATP synthase, subunit a [K02108]
* atpF (ECED1_4426): F0 sector of membrane-bound ATP synthase, subunit b [K02109]
* atpE (ECED1_4427): F0 sector of membrane-bound ATP synthase, subunit c [K02110]
* ppa (ECED1_5082): inorganic pyrophosphatase [K01507; EC 3.6.1.1]
* ppk (ECED1_2925): polyphosphate kinase, component of RNA degradosome [K00937; EC 2.7.4.1]

[Modules complete in this genome]
* Fumarate reductase, prokaryotes (M00150)
* NADH:quinone oxidoreductase, prokaryotes (M00144)
* Succinate dehydrogenase, prokaryotes (M00149)
* Cytochrome o ubiquinol oxidase (M00417)
* F-type ATPase, prokaryotes and chloroplasts (M00157)
